AGORA 1.03 Staphylococcus epidermidis ATCC 12228: Pentose phosphate pathway
Organism: Staphylococcus epidermidis ATCC 12228
25 reactions and 23 genes.

1. Deoxyribokinase (DRBK), EC 2.7.1.15
   ATP + 2-deoxy-D-ribose => 2-deoxy-D-ribose 5-phosphate(2-) + ADP + H+  (cytosol)
   Genes: g.165.peg.1596

2. 2-Deoxy-D-ribose-5-phosphate acetaldehyde-lyase (DRPAr)
   2-deoxy-D-ribose 5-phosphate(2-) <=> acetaldehyde + Glyceraldehyde 3-phosphate  (cytosol)
   Genes: g.165.peg.458

3. Transaldolase (TALA), EC 2.2.1.2
   Glyceraldehyde 3-phosphate + Sedoheptulose 7-phosphate <=> D-Erythrose 4-phosphate + D-Fructose 6-phosphate  (cytosol)
   Genes: 176280.1.peg.1449

4. Sedoheptulose 1,7-bisphosphate D-glyceraldehyde-3-phosphate-lyase (FBA3), EC 4.1.2, 4.1.2.13
   Sedoheptulose 1,7-bisphosphate <=> Dihydroxyacetone phosphate + D-Erythrose 4-phosphate  (cytosol)
   Genes: g.165.peg.231 or g.165.peg.1839

5. Transketolase (TKT2), EC 2.2.1.1
   D-Erythrose 4-phosphate + D-xylulose 5-phosphate(2-) <=> D-Fructose 6-phosphate + Glyceraldehyde 3-phosphate  (cytosol)
   Genes: 176280.1.peg.1025

6. Transketolase (TKT1), EC 2.2.1.1
   alpha-D-Ribose 5-phosphate + D-xylulose 5-phosphate(2-) <=> Glyceraldehyde 3-phosphate + Sedoheptulose 7-phosphate  (cytosol)
   Genes: 176280.1.peg.1025

7. ATPSedoheptulose 7-phosphate 1-phosphotransferase (PFK_3), EC 2.7.1, 2.7.1.11
   ATP + Sedoheptulose 7-phosphate => ADP + H+ + Sedoheptulose 1,7-bisphosphate  (cytosol)
   Genes: g.165.peg.870 or g.165.peg.1209

8. 2-Deoxy-D-Ribose 1-Phosphate 1, 5-Phosphomutase Ec:5.4.2.7 (r0570)
   2-Deoxy-D-ribose 1-phosphate <=> 2-deoxy-D-ribose 5-phosphate(2-)  (cytosol)
   Genes: g.165.peg.555

9. beta-D-Glucose-6-phosphateNADP+ 1-oxoreductase (G6PBDH), EC 1.1.1.363, 1.1.1.49
   beta-D-glucose 6-phosphate + NADP+ <=> 6-phospho-D-glucono-1,5-lactone + H+ + NADPH  (cytosol)
   Genes: 176280.1.peg.1188 or 176280.1.peg.703

10. Glucose 6-Phosphate Dehydrogenase (G6PDH2r), EC 1.1.1.363, 1.1.1.49
   D-Glucose 6-phosphate + NADP+ <=> 6-phospho-D-glucono-1,5-lactone + H+ + NADPH  (cytosol)
   Genes: 176280.1.peg.1188 or 176280.1.peg.703

11. 6-Phosphogluconolactonase (PGL), EC 3.1.1.31
   6-phospho-D-glucono-1,5-lactone + H2O => 6-Phospho-D-gluconate + H+  (cytosol)
   Genes: 176280.1.peg.1604

12. Phosphogluconate Dehydrogenase (GND), EC 1.1.1.351, 1.1.1.44
   6-Phospho-D-gluconate + NADP+ => CO2 + NADPH + D-ribulose 5-phosphate(2-)  (cytosol)
   Genes: 176280.1.peg.1192

13. Ribulose 5-Phosphate 3-Epimerase (RPE), EC 5.1.3.1
   D-ribulose 5-phosphate(2-) <=> D-xylulose 5-phosphate(2-)  (cytosol)
   Genes: g.165.peg.2249

14. Ribose-5-Phosphate Isomerase (RPI), EC 5.3.1.6
   alpha-D-Ribose 5-phosphate <=> D-ribulose 5-phosphate(2-)  (cytosol)
   Genes: 176280.1.peg.1911

15. phosphogluconate dehydrogenase, NAD-dependent (GND2)
   6-Phospho-D-gluconate + NAD+ => CO2 + NADH + D-ribulose 5-phosphate(2-)  (cytosol)
   Genes: g.165.peg.14

16. gluconokinase (GNK), EC 2.7.1.12
   ATP + D-gluconate => 6-Phospho-D-gluconate + ADP + H+  (cytosol)
   Genes: g.165.peg.1932 or g.165.peg.1932

17. beta-D-Glucose:NAD+ 1-oxoreductase (GNOX)
   beta D-glucose + NAD+ <=> Gluconolactone + H+ + NADH  (cytosol)
   Genes: 176280.1.peg.1830

18. beta-D-Glucose:NADP+ 1-oxoreductase (GNOXy)
   beta D-glucose + NADP+ <=> Gluconolactone + H+ + NADPH  (cytosol)
   Genes: 176280.1.peg.1830

19. Phosphopentomutase (PPM), EC 5.4.2, 5.4.2.2, 5.4.2.7
   alpha-D-Ribose 1-phosphate <=> alpha-D-Ribose 5-phosphate  (cytosol)
   Genes: g.165.peg.555

20. Phosphoribosylpyrophosphate Synthetase (PRPPS), EC 2.7.6.1
   ATP + alpha-D-Ribose 5-phosphate <=> AMP + H+ + 5-Phospho-alpha-D-ribose 1-diphosphate  (cytosol)
   Genes: g.165.peg.1923

21. Ribokinase (RBK), EC 2.7.1.15
   ATP + D-ribose => ADP + H+ + alpha-D-Ribose 5-phosphate  (cytosol)
   Genes: g.165.peg.1596

22. D-Ribulokinase (RBK_D)
   ATP + D-ribulose => ADP + H+ + D-ribulose 5-phosphate(2-)  (cytosol)
   Genes: g.165.peg.592 or g.165.peg.447

23. L-ribulokinase (L-ribulose) (RBK_L1), EC 2.7.1.16
   ATP + L-Ribulose => ADP + H+ + L-Ribulose 5-phosphate  (cytosol)
   Genes: g.165.peg.592

24. Xylitol Dehydrogenase (D-Xyulose-Forming) (XYLTD_Dr)
   NAD+ + xylitol <=> H+ + NADH + D-xylulose  (cytosol)
   Genes: g.165.peg.1287

25. Xylulokinase (XYLK), EC 2.7.1.17
   ATP + D-xylulose => ADP + H+ + D-xylulose 5-phosphate(2-)  (cytosol)
   Genes: g.165.peg.1924